One subsystem of GCA_040096145.1 (dienerlab/2026_strain_course), a genome-scale metabolic model of an organism or community that the file does not name: 18 reactions and 14 genes.

reaction | equation | compartment | EC | gene rule | PMID
Propanoate:CoA ligase (AMP-forming) | ATP + CoA + Propionate -> PPi + H+ + AMP + Propionyl-CoA | cytosol | 6.2.1.17 | JBBMFH010000055_1_2 | -
L-Leucine:2-oxoglutarate aminotransferase | 2-Oxoglutarate + L-Leucine <-> L-Glutamate + 4MOP | cytosol | 2.6.1.6, 2.6.1.42 | JBBMFH010000002_1_30 or JBBMFH010000024_1_46 or JBBMFH010000030_1_14 | -
L-Valine:2-oxoglutarate aminotransferase | 2-Oxoglutarate + L-Valine <-> L-Glutamate + 3-Methyl-2-oxobutanoate | cytosol | 2.6.1.6, 2.6.1.42 | JBBMFH010000002_1_30 or JBBMFH010000024_1_46 or JBBMFH010000030_1_14 | -
L-Isoleucine:2-oxoglutarate aminotransferase | 2-Oxoglutarate + L-Isoleucine <-> L-Glutamate + 3MOP | cytosol | 2.6.1.6, 2.6.1.42 | JBBMFH010000002_1_30 or JBBMFH010000024_1_46 or JBBMFH010000030_1_14 | -
2,3-Dihydroxy-3-methylbutanoate hydro-lyase | 2,3-Dihydroxy-isovalerate -> H2O + 3-Methyl-2-oxobutanoate | cytosol | 4.2.1.9 | JBBMFH010000010_1_4 or JBBMFH010000013_1_65 or JBBMFH010000024_1_45 | -
ATP:propanoate adenylyltransferase | ATP + Propionate -> PPi + Propionyladenylate | cytosol | 6.2.1.17 | JBBMFH010000055_1_2 | -
Propionyladenylate:CoA propionyltransferase | CoA + Propionyladenylate -> H+ + AMP + Propionyl-CoA | cytosol | 6.2.1.17 | JBBMFH010000055_1_2 | -
(R)-2,3-Dihydroxy-3-methylbutanoate hydro-lyase | (2R)-2,3-dihydroxy-3-methylbutanoate -> H2O + 3-Methyl-2-oxobutanoate | cytosol | 4.2.1.9 | JBBMFH010000010_1_4 or JBBMFH010000013_1_65 or JBBMFH010000024_1_45 | -
pyruvate:pyruvate acetaldehydetransferase (decarboxylating) | H+ + 2 Pyruvate -> CO2 + ALCTT | cytosol | 2.2.1.6 | (JBBMFH010000008_1_94 or JBBMFH010000009_1_25 or JBBMFH010000011_1_72 or JBBMFH010000024_1_48 or JBBMFH010000042_1_15) and JBBMFH010000011_1_73 | -
2-Acetolactate pyruvate-lyase (carboxylating) | ALCTT + TPP <-> Pyruvate + 2-Hydroxyethyl-ThPP | cytosol | 2.2.1.6 | (JBBMFH010000008_1_94 or JBBMFH010000009_1_25 or JBBMFH010000011_1_72 or JBBMFH010000024_1_48 or JBBMFH010000042_1_15) and JBBMFH010000011_1_73 | -
pyruvate:thiamin diphosphate acetaldehydetransferase (decarboxylating) | H+ + Pyruvate + TPP -> CO2 + 2-Hydroxyethyl-ThPP | cytosol | 2.2.1.6 | (JBBMFH010000008_1_94 or JBBMFH010000009_1_25 or JBBMFH010000011_1_72 or JBBMFH010000024_1_48 or JBBMFH010000042_1_15) and JBBMFH010000011_1_73 | -
(S)-2-Aceto-2-hydroxybutanoate pyruvate-lyase (carboxylating) | 2-Hydroxyethyl-ThPP + 2-Oxobutyrate <-> TPP + 2-Aceto-2-hydroxybutanoate | cytosol | 2.2.1.6 | (JBBMFH010000008_1_94 or JBBMFH010000009_1_25 or JBBMFH010000011_1_72 or JBBMFH010000024_1_48 or JBBMFH010000042_1_15) and JBBMFH010000011_1_73 | -
(S)-2-Acetolactate pyruvate-lyase (carboxylating) | TPP + (2S)-2-hydroxy-2-methyl-3-oxobutanoate <-> Pyruvate + 2-Hydroxyethyl-ThPP | cytosol | 2.2.1.6 | (JBBMFH010000008_1_94 or JBBMFH010000009_1_25 or JBBMFH010000011_1_72 or JBBMFH010000024_1_48 or JBBMFH010000042_1_15) and JBBMFH010000011_1_73 | -
pyruvate:2-oxobutanoate acetaldehydetransferase (decarboxylating) | H+ + Pyruvate + 2-Oxobutyrate -> CO2 + 2-Aceto-2-hydroxybutanoate | cytosol | 2.2.1.6 | (JBBMFH010000008_1_94 or JBBMFH010000009_1_25 or JBBMFH010000011_1_72 or JBBMFH010000024_1_48 or JBBMFH010000042_1_15) and JBBMFH010000011_1_73 | -
ketol-acid reductoisomerase (2-Acetolactate) | H+ + NADPH + 2-Aceto-2-hydroxybutanoate <-> NADP + 2,3-Dihydroxy-3-methylvalerate | cytosol | 1.1.1.86 | JBBMFH010000024_1_42 | -
(R)-2,3-Dihydroxy-3-methylpentanoate hydro-lyase | 2,3-Dihydroxy-3-methylvalerate -> H2O + 3MOP | cytosol | 4.2.1.9 | JBBMFH010000010_1_4 or JBBMFH010000013_1_65 or JBBMFH010000024_1_45 | -
dihydroxy-acid dehydratase (2,3-dihydroxy-3-methylpentanoate) | 2,3-Dihydroxy-3-methylvalerate -> H2O + (R)-2-Oxo-3-methylpentanoate | cytosol | 4.2.1.9 | JBBMFH010000010_1_4 or JBBMFH010000013_1_65 or JBBMFH010000024_1_45 | -
pyruvate:pyruvate acetaldehydetransferase (decarboxylating) | H+ + 2 Pyruvate -> CO2 + (2S)-2-hydroxy-2-methyl-3-oxobutanoate | cytosol | 2.2.1.6 | (JBBMFH010000008_1_94 or JBBMFH010000009_1_25 or JBBMFH010000011_1_72 or JBBMFH010000024_1_48 or JBBMFH010000042_1_15) and JBBMFH010000011_1_73 | -

Subsystem: L-isoleucine biosynthesis IV